One subsystem of Gut microbiome atlas model msp_0110, a genome-scale metabolic model of Bilophila wadsworthia (metagenomic species pangenome msp_0110): 24 reactions.
The model file names no subsystems; reactions are grouped by the subsystem or pathway that their identifiers have in BiGG, VMH, KEGG or MetaCyc, so a group may be only a fragment of its pathway.

1. NAD+ phosphohydrolase, EC 3.6.1.22, 3.6.1.9
   H2O + NAD -> AMP + Nicotinamide ribonucleotide  (cytosol)

2. ATP:nicotinamide-nucleotide adenylyltransferase, EC 2.7.7.1, 2.7.7.18
   ATP + Nicotinamide ribonucleotide <-> NAD + PPi  (cytosol)

3. Nicotinamide-D-ribonucleotide amidohydrolase, EC 3.5.1.42
   H2O + Nicotinamide ribonucleotide -> NH3 + Nicotinate ribonucleotide  (cytosol)

4. Nicotinate D-ribonucleotide:pyrophosphate phosphoribosyltransferase, EC 2.4.2.11
   PPi + Nicotinate ribonucleotide <-> H+ + PRPP + Niacin  (cytosol)

5. Nicotinate-nucleotide:pyrophosphate phosphoribosyltransferase, EC 2.4.2.19
   CO2 + PPi + Nicotinate ribonucleotide <-> 2 H+ + PRPP + Quinolinate  (cytosol)

6. Nicotinate D-ribonucleoside:orthophosphate ribosyltransferase, EC 2.4.2.1
   Phosphate + Nicotinate D-ribonucleoside <-> Niacin + Ribose 1-phosphate  (cytosol)

7. N-Ribosylnicotinamide:orthophosphate ribosyltransferase, EC 2.4.2.1
   Phosphate + N-Ribosylnicotinamide <-> Nicotinamide + Ribose 1-phosphate  (cytosol)

8. Nicotinamide amidohydrolase, EC 3.5.1.19
   H2O + Nicotinamide -> NH3 + Niacin  (cytosol)

9. ATP:nicotinamide-nucleotide adenylyltransferase, EC 2.7.7.1, 2.7.7.18
   ATP + Nicotinate ribonucleotide <-> PPi + Deamido-NAD  (cytosol)

10. Deamino-NAD+:ammonia ligase (AMP-forming), EC 6.3.1.5
   ATP + NH3 + Deamido-NAD -> NAD + PPi + AMP  (cytosol)

11. Deamido-NAD+:L-glutamine amido-ligase (AMP-forming), EC 6.3.5.1
   H2O + ATP + L-Glutamine + Deamido-NAD -> NAD + PPi + AMP + L-Glutamate  (cytosol)

12. Deamino-NAD+ nucleotidohydrolase, EC 3.6.1.9, 3.6.1.22
   H2O + Deamido-NAD -> AMP + Nicotinate ribonucleotide  (cytosol)

13. Nicotinate D-ribonucleotide phosphohydrolase, EC 3.1.3.5
   H2O + Nicotinate ribonucleotide -> Phosphate + H+ + Nicotinate D-ribonucleoside  (cytosol)

14. Nicotinamide ribonucleotide phosphohydrolase, EC 3.1.3.5
   H2O + Nicotinamide ribonucleotide -> Phosphate + H+ + N-Ribosylnicotinamide  (cytosol)

15. N-Ribosylnicotinamide ribohydrolase, EC 3.2.2.1
   H2O + N-Ribosylnicotinamide -> H+ + D-Ribose + Nicotinamide  (cytosol)

16. ATP:NAD+ 2'-phosphotransferase, EC 2.7.1.23
   ATP + NAD -> NADP + ADP  (cytosol)

17. L-aspartate oxidase, EC 1.4.3.16
   O2 + L-Aspartate -> H2O2 + H+ + Iminoaspartate  (cytosol)

18. quinolinate synthase, EC 2.5.1.72
   Glycerone-phosphate + Iminoaspartate -> 2 H2O + Phosphate + H+ + Quinolinate  (cytosol)

19. nicotinate:NADP+ 6-oxidoreductase (hydroxylating), EC 1.17.1.5
   NADPH + H+ + 6-Hydroxynicotinate -> H2O + NADP + Niacin  (cytosol)

20. 2,3-Dimethylmalate hydro-lyase, EC 4.2.1.85
   2,3-Dimethylmalate <-> H2O + Dimethylmaleic acid  (cytosol)

21. Pyrazinamidase, EC 3.5.1.-
   H2O + Maleamate -> NH3 + Maleate  (cytosol)

22. L-aspartate:NADP+ oxidoreductase (deaminating), EC 1.4.1.21
   NADP + L-Aspartate -> NADPH + 2 H+ + Iminoaspartate  (cytosol)

23. L-aspartate:NAD+ oxidoreductase (deaminating), EC 1.4.1.21
   NAD + L-Aspartate -> NADH + 2 H+ + Iminoaspartate  (cytosol)

24. (S)-2-hydroxymethylglutarate:NAD+ oxidoreductase, EC 1.1.1.291
   NADH + H+ + 2-Formylglutarate <-> NAD + (S)-2-(Hydroxymethyl)glutarate  (cytosol)

Subsystem: Nicotinate and nicotinamide metabolism